CoA synthesis in Staphylococcus aureus M1277
Subsystem of AGORA2 Staphylococcus aureus M1277, a genome-scale metabolic model of Staphylococcus aureus M1277, version 2.01. It holds 11 reactions and 10 genes.

1. acyl-carrier protein synthase (ACPS1), EC 2.7.8.7
   apoprotein + Coenzyme A → acyl carrier protein + proton + adenosine 3,5-bismonophosphate(4-)  (cytosol)
   Genes: U7K_RS11855
   MetaNetX MNXR81542

2. 3-methyl-2-oxobutanoate hydroxymethyltransferase (MOHMT), EC 2.1.2.11
   3-methyl-2-oxobutanoate + Water + 5,10-Methylenetetrahydrofolate → 2-Dehydropantoate + 5,6,7,8-Tetrahydrofolate  (cytosol)
   Genes: 1158483.3.2062.peg
   MetaNetX MNXR3626

3. 2-dehydropantoate 2-reductase (DPR), EC 1.1.1.169
   2-Dehydropantoate + proton + Nicotinamide adenine dinucleotide phosphate - reduced → Nicotinamide adenine dinucleotide phosphate + (R)-Pantoate  (cytosol)
   Genes: 1158483.3.1906.peg or 1158483.3.2063.peg

4. pantothenate synthase (PANTS), EC 6.3.2.1
   beta-alanine + ATP + (R)-Pantoate → AMP + proton + (R)-Pantothenate + Diphosphate  (cytosol)
   Genes: 1158483.3.2061.peg
   MetaNetX MNXR4088

5. Pantothenate Kinase (PNTK), EC 2.7.1.33
   ATP + (R)-Pantothenate → D-4-Phosphopantothenate + ADP + proton  (cytosol)
   Genes: 1158483.3.1599_8.peg
   Rhea 16376; KEGG R03018; MetaNetX MNXR103050

6. Phosphopantothenate-Cysteine Ligase (PPNCL3), EC 6.3.2.-, 6.3.2.5
   D-4-Phosphopantothenate + ATP + L-cysteine → N-((R)-4-Phosphopantothenoyl)-L-cysteine + AMP + proton + Diphosphate  (cytosol)
   Genes: U7K_RS07380
   Rhea 25159; KEGG R04230; MetaNetX MNXR103120

7. Phosphopantothenoylcysteine Decarboxylase (PPCDC), EC 4.1.1.36
   N-((R)-4-Phosphopantothenoyl)-L-cysteine + proton → Carbon dioxide + Pantetheine 4-phosphate  (cytosol)
   Genes: 1158483.3.666.peg
   Rhea 16796; KEGG R03269; MetaNetX MNXR103098

8. Phosphopantetheine Adenylyltransferase (Ec 2.7.7.3) (PTPAT)
   ATP + proton + Pantetheine 4-phosphate → Dephospho-CoA + Diphosphate  (cytosol)
   Genes: 1158483.3.575_15.peg
   MetaNetX MNXR4514

9. Dephospho Coenzyme A Kinase (DPCOAK), EC 2.7.1.24
   ATP + Dephospho-CoA → ADP + Coenzyme A + proton  (cytosol)
   Genes: 1158483.3.1142_12.peg
   Rhea 18248; KEGG R00130; MetaNetX MNXR97762

10. ATP:Pantothenate 4-Phosphotransferase (r0578), EC 2.7.1.33
   ATP + pantetheine ⇌ ADP + proton + Pantetheine 4-phosphate  (cytosol)
   Genes: 1158483.3.1599_8.peg
   MetaNetX MNXR5843

11. (R)-4-Phosphopantothenate:L-Cysteine Ligase Ec:6.3.2.5 (r0671)
   D-4-Phosphopantothenate + CTP + L-cysteine → N-((R)-4-Phosphopantothenoyl)-L-cysteine + CMP + proton + Diphosphate  (cytosol)
   Genes: 1158483.3.666.peg
   MetaNetX MNXR4400

Genes: U7K_RS11855, 1158483.3.1142_12.peg, 1158483.3.1906.peg, 1158483.3.2063.peg, 1158483.3.2062.peg, 1158483.3.2061.peg, 1158483.3.1599_8.peg, 1158483.3.666.peg, U7K_RS07380, 1158483.3.575_15.peg